1310.8 (emmamglass/Bacterial_Pathogens_GENRE_Database): Fatty acid biosynthesis
Organism: Streptococcus sobrinus
39 reactions and 15 genes.
The model file names no subsystems; reactions are grouped by the subsystem or pathway that their identifiers have in BiGG, VMH, KEGG or MetaCyc, so a group may be only a fragment of its pathway.
Gene identifiers with a prefix, such as ssob:DK181_09275, appear to be sequence matches in KEGG and can belong to other species.

reaction | equation | compartment | EC | gene rule | PMID
ACCOACr | Acetyl-CoA + ATP + H2CO3 => Malonyl-CoA + ADP + Phosphate + H+ | cytosol | 6.4.1.2 | ssob:DK181_09275 or ssob:DK181_09290 or ssob:DK181_09270 or ssob:DK181_09280 | -
FabD | H+ + Malonyl-CoA + ACP <=> Malonyl-acyl-carrierprotein- + CoA | cytosol | 2.3.1.39, 2.3.1.85, 2.3.1.86 | ssob:DK181_09305 | -
3-oxo-hexanoyl-[acyl-carrier protein] synthase | Butyryl-ACP + Malonyl-acyl-carrierprotein- <=> CO2 + 3-Oxohexanoyl-[acp] + ACP | cytosol | 2.3.1.179, 2.3.1.180, 2.3.1.41 | ssob:DK181_09295 | -
3-Hydroxyhexanoyl-[Acyl-Carrier Protein] Reductase | D-3-Hydroxyhexanoyl-[acp] + NADP <=> 3-Oxohexanoyl-[acp] + NADPH | cytosol | 1.1.1.100, 2.3.1.85, 2.3.1.86 | ssob:DK181_09300 or sphj:BSL82_07500 or ccel:CCDG5_1730 or dwd:DSCW_59070 or ssob:DK181_02310 | -
Fatty-Acyl-Acp Hydrolase (N-C8:0) | Octanoyl-ACP + H2O <=> octanoate + H+ + ACP | cytosol | 3.1.2.-, 3.1.2.14 | ssob:DK181_06825 | -
Fatty-Acyl-Acp Hydrolase (N-C10:0) | Decanoyl-ACP + H2O <=> Decanoate + H+ + ACP | cytosol | 3.1.2.-, 3.1.2.14 | ssob:DK181_06825 | -
3.1.2.21-RXN | Dodecanoyl-ACP + H2O <=> ddca + H+ + ACP | cytosol | 3.1.2.14, 3.1.2.21 | ssob:DK181_06825 | -
3-oxoacyl-[acyl-carrier-protein] synthase | Myristoyl-ACP + Malonyl-acyl-carrierprotein- <=> CO2 + 3-oxohexadecanoyl-acp + ACP | cytosol | 2.3.1.179, 2.3.1.180, 2.3.1.41 | ssob:DK181_09295 | -
(3R)-3-Hydroxypalmitoyl-[acyl-carrier-protein]:NADP+ oxidoreductase | R-3-hydroxypalmitoyl-acyl-carrierprotein- + NADP + 2 H+ <=> 3-oxohexadecanoyl-acp + NADPH | cytosol | 1.1.1.100, 2.3.1.85, 2.3.1.86 | ssob:DK181_09300 or sphj:BSL82_07500 or ccel:CCDG5_1730 or dwd:DSCW_59070 or ssob:DK181_02310 | -
3-oxo-decanoyl-[acyl-carrier protein] synthase | Octanoyl-ACP + Malonyl-acyl-carrierprotein- <=> CO2 + 3-oxodecanoyl-acp + ACP | cytosol | 2.3.1.179, 2.3.1.180, 2.3.1.41 | ssob:DK181_09295 | -
(3R)-3-Hydroxydecanoyl-[acyl-carrier-protein]:NADP+ oxidoreductase | (R)-3-Hydroxydecanoyl-[acyl-carrier protein] + NADP <=> 3-oxodecanoyl-acp + NADPH + H+ | cytosol | 1.1.1.100, 2.3.1.85, 2.3.1.86 | ssob:DK181_09300 or sphj:BSL82_07500 or ccel:CCDG5_1730 or dwd:DSCW_59070 or ssob:DK181_02310 | -
Beta-Ketoacyl-Acp Synthetase | Dodecanoyl-ACP + Malonyl-acyl-carrierprotein- <=> CO2 + 3-oxotetradecanoyl-acp + ACP | cytosol | 2.3.1.179, 2.3.1.180, 2.3.1.41 | ssob:DK181_09295 | -
3-Oxo-Meristoyl-[Acyl-Carrier Protein] Reductase | HMA + NADP <=> 3-oxotetradecanoyl-acp + NADPH | cytosol | 1.1.1.100, 2.3.1.85, 2.3.1.86 | ssob:DK181_09300 or sphj:BSL82_07500 or ccel:CCDG5_1730 or dwd:DSCW_59070 or ssob:DK181_02310 | -
3-oxo-octanoyl-[acyl-carrier protein] synthase | Hexanoyl-ACP + H+ + Malonyl-acyl-carrierprotein- <=> CO2 + 3-oxooctanoyl-acp + ACP | cytosol | 2.3.1.179, 2.3.1.180, 2.3.1.41 | ssob:DK181_09295 | -
(3R)-3-Hydroxyoctanoyl-[acyl-carrier-protein]:NADP+ oxidoreductase | (R)-3-Hydroxyoctanoyl-[acyl-carrier protein] + NADP <=> 3-oxooctanoyl-acp + NADPH + H+ | cytosol | 1.1.1.100, 2.3.1.85, 2.3.1.86 | ssob:DK181_09300 or sphj:BSL82_07500 or ccel:CCDG5_1730 or dwd:DSCW_59070 or ssob:DK181_02310 | -
Acetoacetyl-[Acyl-Carrier Protein] Synthase | Acetyl-ACP + Malonyl-acyl-carrierprotein- <=> CO2 + Acetoacetyl-ACP + ACP | cytosol | 2.3.1.179, 2.3.1.180, 2.3.1.41 | ssob:DK181_09295 | -
(3R)-3-Hydroxybutanoyl-[acyl-carrier protein]:NADP+ oxidoreductase | (R)-3-Hydroxybutanoyl-[acyl-carrier protein] + NADP <=> Acetoacetyl-ACP + NADPH | cytosol | 1.1.1.100, 2.3.1.85, 2.3.1.86 | ssob:DK181_09300 or sphj:BSL82_07500 or ccel:CCDG5_1730 or dwd:DSCW_59070 or ssob:DK181_02310 | -
3-oxo-dodecanoyl-[acyl-carrier protein] synthase | Decanoyl-ACP + Malonyl-acyl-carrierprotein- <=> CO2 + 3-oxododecanoyl-acp + ACP | cytosol | 2.3.1.179, 2.3.1.180, 2.3.1.41 | ssob:DK181_09295 | -
3-Oxo-Dodecanoyl-[Acyl-Carrier Protein] Reductase | D-3-Hydroxydodecanoyl-[acp] + NADP <=> 3-oxododecanoyl-acp + NADPH | cytosol | 1.1.1.100, 2.3.1.85, 2.3.1.86 | ssob:DK181_09300 or sphj:BSL82_07500 or ccel:CCDG5_1730 or dwd:DSCW_59070 or ssob:DK181_02310 | -
3-Oxoacyl-[Acyl-Carrier-Protein] Synthase Homolog | hexadecanoyl-acp + H+ + Malonyl-acyl-carrierprotein- <=> CO2 + ACP + 3-Oxostearoyl-[acp] | cytosol | 2.3.1.-, 2.3.1.179, 2.3.1.41 | ssob:DK181_09295 | -
Oleoyl-[acyl-carrier-protein] hydrolase | H2O + hexadecanoyl-acp <=> Palmitate + ACP | cytosol | 2.3.1.85, 3.1.2.14 | - | -
3-oxoacyl-[acyl-carrier-protein] reductase | 3-Oxostearoyl-[acp] + NADPH + H+ <=> 3-Hydroxystearoyl-[acp] + NADP | cytosol | 1.1.1.100 | ssob:DK181_09300 or sphj:BSL82_07500 or ccel:CCDG5_1730 or dwd:DSCW_59070 or ssob:DK181_02310 | -
3-Hydroxyacyl-Thioester Dehydratase | 3-Hydroxystearoyl-[acp] <=> H2O + (2E)-Octadecenoyl-[acp] | cytosol | 4.2.1.- | ssob:DK181_09285 | -
Trans-Octadec-2-Enoyl-[Acyl-Carrier-Protein] Reductase | Stearoyl-[acyl-carrier protein] + NAD <=> (2E)-Octadecenoyl-[acp] + NADH + H+ | cytosol | 1.3.1.-, 1.3.1.9 | ssob:DK181_09310 | -
2enoyl-acp reductase (c4:0) | NAD + Butyryl-ACP <=> But-2-enoyl-[acyl-carrier protein] + NADH + 2 H+ | cytosol | 1.3.1.9, 2.3.1.86 | ssob:DK181_09310 | -
Crotonoyl-[Acyl-Carrier-Protein] Hydratase | (R)-3-Hydroxybutanoyl-[acyl-carrier protein] <=> H2O + But-2-enoyl-[acyl-carrier protein] | cytosol | 4.2.1.58 | ssob:DK181_09285 | -
C-acyltransferase(decarboxylating, oxoacyl- and enoyl-reducing) | NAD + Myristoyl-ACP <=> (2E)-Tetradecenoyl-[acp] + NADH + 2 H+ | cytosol | 1.3.1.9, 2.3.1.86 | ssob:DK181_09310 | -
Fatty-Acid Synthase | HMA <=> H2O + (2E)-Tetradecenoyl-[acp] | cytosol | 2.3.1.85, 2.3.1.86, 4.2.1.59 | ssob:DK181_09285 | -
Trans Dodec-2-Enoyl-[Acp] Reductase | NAD + Dodecanoyl-ACP <=> (2E)-Dodecenoyl-[acp] + NADH + 2 H+ | cytosol | 1.3.1.9, 2.3.1.86 | ssob:DK181_09310 | -
Fatty-Acid Synthase | D-3-Hydroxydodecanoyl-[acp] <=> H2O + (2E)-Dodecenoyl-[acp] | cytosol | 2.3.1.85, 2.3.1.86, 4.2.1.58 | ssob:DK181_09285 | -
2enoyl-acp reductase (c16:0) | NAD + hexadecanoyl-acp <=> (2E)-Hexadecenoyl-[acp] + NADH + H+ | cytosol | 1.3.1.9, 2.3.1.86 | ssob:DK181_09310 | -
Fatty-Acid Synthase | 2 H+ + R-3-hydroxypalmitoyl-acyl-carrierprotein- <=> H2O + (2E)-Hexadecenoyl-[acp] | cytosol | 2.3.1.85, 2.3.1.86, 4.2.1.61 | ssob:DK181_09285 | -
Trans Oct-2-Enoyl-[Acp] Reductase | NAD + Octanoyl-ACP <=> (2E)-Octenoyl-[acp] + NADH + H+ | cytosol | 1.3.1.9, 2.3.1.86 | ssob:DK181_09310 | -
Fatty-Acid Synthase | (R)-3-Hydroxyoctanoyl-[acyl-carrier protein] <=> H2O + (2E)-Octenoyl-[acp] | cytosol | 2.3.1.85, 2.3.1.86, 4.2.1.58 | ssob:DK181_09285 | -
2enoyl-acp reductase (c10:0) | NAD + Decanoyl-ACP <=> NADH + 2 H+ + (2E)-Decenoyl-[acp] | cytosol | 1.3.1.9, 2.3.1.86 | ssob:DK181_09310 | -
decenoyl-[acyl-carrier-protein] delta2-trans-delta3-cis-isomerase | (2E)-Decenoyl-[acp] <=> cis-3-Decenoyl-[acyl-carrier protein] | cytosol | 5.3.3.14 | ssob:DK181_09330 | -
Fatty-Acid Synthase | (R)-3-Hydroxydecanoyl-[acyl-carrier protein] <=> H2O + H+ + (2E)-Decenoyl-[acp] | cytosol | 2.3.1.85, 2.3.1.86, 4.2.1.58 | ssob:DK181_09285 | -
Trans Hex-2-Enoyl-[Acp]-Reductase | NAD + Hexanoyl-ACP <=> (2E)-Hexenoyl-[acp] + NADH + H+ | cytosol | 1.3.1.9, 2.3.1.86 | ssob:DK181_09310 | -
Fatty-Acid Synthase | D-3-Hydroxyhexanoyl-[acp] <=> H2O + (2E)-Hexenoyl-[acp] | cytosol | 2.3.1.85, 2.3.1.86, 4.2.1.58 | ssob:DK181_09285 | -